A KEGG organism pathway
Organism: Chlamydia trachomatis L2b/Canada1 (Prokaryotes > Bacteria > Chlamydiota > Chlamydia)
Derived from the reference map by orthology, which does not show that the pathway is active here.

Reactions:
- L-Aspartate => 4-Phospho-L-aspartate. ATP + L-Aspartate <=> ADP + 4-Phospho-L-aspartate (R00480, EC 2.7.2.4). Catalysed by aspartate kinase: L2BCAN1_00377.
- 4-Phospho-L-aspartate => L-Aspartate 4-semialdehyde. L-Aspartate 4-semialdehyde + Orthophosphate + NADP+ <=> 4-Phospho-L-aspartate + NADPH + H+ (R02291, EC 1.2.1.11). Catalysed by aspartate-semialdehyde dehydrogenase: L2BCAN1_00378.
- Links 2-Oxoglutarate + L-Phenylalanine and L-Glutamate + Phenylpyruvate. L-Phenylalanine + 2-Oxoglutarate <=> Phenylpyruvate + L-Glutamate (R00694, EC 2.6.1.1). Catalysed by aspartate aminotransferase: L2BCAN1_00671.
- Links 2-Oxoglutarate + L-Tyrosine and L-Glutamate + 3-(4-Hydroxyphenyl)pyruvate. L-Tyrosine + 2-Oxoglutarate <=> 3-(4-Hydroxyphenyl)pyruvate + L-Glutamate (R00734, EC 2.6.1.1). Catalysed by aspartate aminotransferase: L2BCAN1_00671.
- 2-Oxoglutarate => Succinyl-CoA. 2-Oxoglutarate + CoA + NAD+ <=> Succinyl-CoA + CO2 + NADH + H+ (R08549, EC 1.2.1.105). Catalysed by 2-oxoglutarate dehydrogenase E1 component: L2BCAN1_00056; dihydrolipoyl dehydrogenase: L2BCAN1_00585; 2-oxoglutarate dehydrogenase E2 component (dihydrolipoamide succinyltransferase): L2BCAN1_00057, L2BCAN1_00416.
- 2-Oxoadipate => Glutaryl-CoA. 2-Oxoadipate + CoA + NAD+ <=> Glutaryl-CoA + CO2 + NADH + H+ (R01933, EC 1.2.1.-). Catalysed by dihydrolipoyl dehydrogenase: L2BCAN1_00585; 2-oxoglutarate dehydrogenase E2 component (dihydrolipoamide succinyltransferase): L2BCAN1_00057, L2BCAN1_00416.
- Pyruvate => Acetyl-CoA. Pyruvate + CoA + NAD+ <=> Acetyl-CoA + CO2 + NADH + H+ (R00209, EC 1.2.1.104). Catalysed by pyruvate dehydrogenase E1 component subunit alpha: L2BCAN1_00252; pyruvate dehydrogenase E1 component subunit beta: L2BCAN1_00253; dihydrolipoyl dehydrogenase: L2BCAN1_00585; pyruvate dehydrogenase E2 component (dihydrolipoyllysine-residue acetyltransferase): L2BCAN1_00254.
- 3-Methyl-2-oxobutanoic acid => 2-Methylpropanoyl-CoA. 3-Methyl-2-oxobutanoic acid + CoA + NAD+ <=> 2-Methylpropanoyl-CoA + CO2 + NADH + H+ (R01210, EC 1.2.1.25). Catalysed by dihydrolipoyl dehydrogenase: L2BCAN1_00585; 2-oxoisovalerate dehydrogenase E1 component: L2BCAN1_00353.
- (S)-3-Methyl-2-oxopentanoic acid => (S)-2-Methylbutanoyl-CoA. (S)-3-Methyl-2-oxopentanoic acid + CoA + NAD+ <=> (S)-2-Methylbutanoyl-CoA + CO2 + NADH + H+ (R03171, EC 1.2.1.25). Catalysed by dihydrolipoyl dehydrogenase: L2BCAN1_00585; 2-oxoisovalerate dehydrogenase E1 component: L2BCAN1_00353.
- Oxaloacetate <=> L-Aspartate. L-Aspartate + 2-Oxoglutarate <=> Oxaloacetate + L-Glutamate (R00355, EC 2.6.1.1). Catalysed by aspartate aminotransferase: L2BCAN1_00671.
- 4-Methyl-2-oxopentanoate => 3-Methylbutanoyl-CoA. 4-Methyl-2-oxopentanoate + CoA + NAD+ <=> 3-Methylbutanoyl-CoA + CO2 + NADH + H+ (R01651, EC 1.2.1.25). Catalysed by dihydrolipoyl dehydrogenase: L2BCAN1_00585; 2-oxoisovalerate dehydrogenase E1 component: L2BCAN1_00353.

This pathway is 2-Oxocarboxylic acid metabolism - Chlamydia trachomatis L2b/Canada1.
KEGG pathway ctlc01210
Class: Pathway map

Modules complete in this genome:
- Citrate cycle, second carbon oxidation, 2-oxoglutarate => oxaloacetate (M00011)
- Pyruvate oxidation, pyruvate => acetyl-CoA (M00307)
